AGORA2 Enterococcus faecium UAA945: Glycine, serine, alanine, and threonine metabolism
Organism: Enterococcus faecium UAA945
8 reactions and 9 genes.

1. aspartate-semialdehyde dehydrogenase (ASAD), EC 1.2.1.11
   L-Aspartate 4-semialdehyde + Nicotinamide adenine dinucleotide phosphate + hydrogenphosphate <-> 4-Phospho-L-aspartate + proton + Nicotinamide adenine dinucleotide phosphate - reduced  (cytosol)
   Genes: 1157488.3.150_2.peg
   MetaNetX MNXR832

2. aspartate kinase (ASPK), EC 2.7.2.4
   L-aspartate + ATP <-> 4-Phospho-L-aspartate + ADP  (cytosol)
   Genes: 1157488.3.151.peg
   MetaNetX MNXR861

3. glycine cleavage complex (GCCb), EC 2.1.2.10
   S-Aminomethyldihydrolipoylprotein + 5,6,7,8-Tetrahydrofolate -> Dihydrolipolprotein + 5,10-Methylenetetrahydrofolate + Ammonium  (cytosol)
   Genes: SSQ_RS07940 and unknown gene
   MetaNetX MNXR82977

4. glycine-cleavage complex (GCCc), EC 1.8.1.4
   Dihydrolipolprotein + Nicotinamide adenine dinucleotide -> proton + Lipoylprotein + Nicotinamide adenine dinucleotide - reduced  (cytosol)
   Genes: (SSQ_RS07940 and unknown genes and SSQ_RS07940 and unknown gene)
   MetaNetX MNXR2572

5. Glycine Hydroxymethyltransferase, Reversible (GHMT2r), EC 2.1.2.1
   L-serine + 5,6,7,8-Tetrahydrofolate <-> Glycine + Water + 5,10-Methylenetetrahydrofolate  (cytosol)
   Genes: 1157488.3.1211.peg
   Rhea 15484; KEGG R00945; MetaNetX MNXR100142

6. glycine C-acetyltransferase (GLYAT), EC 2.3.1.29
   Acetyl-CoA + Glycine <-> L-2-amino-3-oxobutanoic acid + Coenzyme A  (cytosol)
   Genes: 1157488.3.2116_4.peg or 1157488.3.2117_4.peg
   MetaNetX MNXR69171

7. 3-Phospho-D-glycerateNAD+ 2-oxidoreductase (PGCDr), EC 1.1.1.95
   3-Phospho-D-glycerate + Nicotinamide adenine dinucleotide <-> 3-phosphonatooxypyruvate(3-) + proton + Nicotinamide adenine dinucleotide - reduced  (cytosol)
   Genes: 1157488.3.1170.peg or 1157488.3.2521.peg
   MetaNetX MNXR4184

8. L-threonine dehydrogenase (THRD), EC 1.1.1.103
   Nicotinamide adenine dinucleotide + L-threonine -> L-2-amino-3-oxobutanoic acid + proton + Nicotinamide adenine dinucleotide - reduced  (cytosol)
   Genes: 1157488.3.2115.peg
   MetaNetX MNXR69968

Genes: 1157488.3.150_2.peg, 1157488.3.151.peg, SSQ_RS07940, 1157488.3.1211.peg, 1157488.3.2116_4.peg, 1157488.3.2117_4.peg, 1157488.3.1170.peg, 1157488.3.2521.peg, 1157488.3.2115.peg